One subsystem of MGYG000311580.gff (ParkinsonLab/ChickenGIT_modeling), a genome-scale metabolic model of an organism or community that the file does not name: 25 reactions and 1 gene.

1. 2,5-dioxopentanoate:NADP+ 5-oxidoreductase, EC 1.2.1.3, 1.1.1.70
   H2O + NADP + 2,5-Dioxopentanoate <-> 2 H+ + NADPH + 2-Oxoglutarate  (cytosol)
   Genes: MGYG000311580_24_27295_25937

2. Acetaldehyde:NAD+ oxidoreductase, EC 1.2.1.3, 1.1.1.70
   H2O + NAD + Acetaldehyde -> 2 H+ + NADH + Acetate  (cytosol)
   Genes: MGYG000311580_24_27295_25937

3. 3-aminopropanal:NAD+ oxidoreductase, EC 1.2.1.3, 1.1.1.70
   2 H+ + NADH + beta-Alanine <-> H2O + NAD + 3-Aminopropanal  (cytosol)
   Genes: MGYG000311580_24_27295_25937

4. D-Glyceraldehyde:NAD+ oxidoreductase, EC 1.2.1.3, 1.1.1.70
   H2O + NAD + D-Glyceraldehyde -> 2 H+ + NADH + Glycerate  (cytosol)
   Genes: MGYG000311580_24_27295_25937

5. 4-Aminobutyraldehyde:NAD+ oxidoreductase, EC 1.2.1.3, 1.1.1.70
   H2O + NADP + 4-Aminobutanal -> 2 H+ + NADPH + GABA  (cytosol)
   Genes: MGYG000311580_24_27295_25937

6. 4-aminobutanal:NAD+ 1-oxidoreductase, EC 1.2.1.3, 1.1.1.70
   H2O + NAD + 4-Aminobutanal -> 2 H+ + NADH + GABA  (cytosol)
   Genes: MGYG000311580_24_27295_25937

7. Indole-3-acetaldehyde:NAD+ oxidoreductase, EC 1.2.1.3, 1.1.1.70
   H2O + NAD + Indoleacetaldehyde <-> 2 H+ + NADH + Indoleacetate  (cytosol)
   Genes: MGYG000311580_24_27295_25937

8. 2-Propyn-1-al:NAD+ oxidoreductase, EC 1.2.1.3, 1.1.1.70
   H2O + NAD + 2-Propyn-1-al <-> 2 H+ + NADH + Propynoate  (cytosol)
   Genes: MGYG000311580_24_27295_25937

9. D-Glucuronolactone:NAD+ oxidoreductase, EC 1.2.1.3, 1.1.1.70
   2 H2O + NAD + Glucurone -> 3 H+ + NADH + D-Glucarate  (cytosol)
   Genes: MGYG000311580_24_27295_25937

10. 4-Trimethylammoniobutanal:NAD+ 1-oxidoreductase, EC 1.2.1.3, 1.1.1.70
   H2O + NAD + 4-Trimethylammoniobutanal <-> 2 H+ + NADH + gamma-butyrobetaine  (cytosol)
   Genes: MGYG000311580_24_27295_25937

11. 3,4-Dihydroxyphenylacetaldehyde:NAD+ oxidoreductase, EC 1.2.1.3, 1.1.1.70
   H2O + NAD + Protocatechuatealdehyde <-> 2 H+ + NADH + Homoprotocatechuate  (cytosol)
   Genes: MGYG000311580_24_27295_25937

12. (S)-Methylmalonate semialdehyde:NAD+ oxidoreductase, EC 1.2.1.3, 1.1.1.70
   H2O + NAD + 3-Oxo-2-methylpropanoate <-> 2 H+ + NADH + Methylmalonate  (cytosol)
   Genes: MGYG000311580_24_27295_25937

13. Imidazole acetaldehyde:NAD+ oxidoreductase, EC 1.2.1.3, 1.1.1.70
   H2O + NAD + Imidazole acetaldehyde <-> 2 H+ + NADH + 4-Imidazoleacetate  (cytosol)
   Genes: MGYG000311580_24_27295_25937

14. 3alpha,7alpha-Dihydroxy-5beta-cholestan-26-al:NAD+ oxidoreductase, EC 1.2.1.3, 1.1.1.70
   H2O + NAD + 3alpha,7alpha-Dihydroxy-5beta-cholestan-26-al <-> 2 H+ + NADH + 3alpha,7alpha-Dihydroxy-5beta-cholestanate  (cytosol)
   Genes: MGYG000311580_24_27295_25937

15. 3,4-Dihydroxymandelaldehyde:NAD+ oxidoreductase, EC 1.2.1.3, 1.1.1.70
   H2O + NAD + 3,4-Dihydroxymandelaldehyde <-> 2 H+ + NADH + Dihydroxymandelic acid  (cytosol)
   Genes: MGYG000311580_24_27295_25937

16. 3-Methoxy-4-hydroxyphenylglycolaldehyde:NAD+ oxidoreductase, EC 1.2.1.3, 1.1.1.70
   H2O + NAD + 3-Methoxy-4-hydroxyphenylglycolaldehyde <-> 2 H+ + NADH + Vanillylmandelic acid  (cytosol)
   Genes: MGYG000311580_24_27295_25937

17. 5-Hydroxyindoleacetaldehyde:NAD+ oxidoreductase, EC 1.2.1.3, 1.1.1.70
   H2O + NAD + 5-Hydroxyindoleacetaldehyde <-> 2 H+ + NADH + 5-Hydroxyindoleacetate  (cytosol)
   Genes: MGYG000311580_24_27295_25937

18. N4-Acetylaminobutanal:NAD+ oxidoreductase, EC 1.2.1.3, 1.1.1.70
   H2O + NAD + N4-Acetylaminobutanal <-> 2 H+ + NADH + 4-Acetamidobutanoate  (cytosol)
   Genes: MGYG000311580_24_27295_25937

19. Chloroacetaldehyde:NAD+ oxidoreductase, EC 1.2.1.3, 1.1.1.70
   H2O + NAD + 2-Chloroethanal <-> 2 H+ + NADH + Chloroacetic acid  (cytosol)
   Genes: MGYG000311580_24_27295_25937

20. Aldehyde:NAD+ oxidoreductase, EC 1.2.1.3, 1.1.1.70
   H2O + NAD + Perillaldehyde <-> 2 H+ + NADH + Perillic acid  (cytosol)
   Genes: MGYG000311580_24_27295_25937

21. 1-octanal dehydrogenase (NAD+), EC 1.2.1.3, 1.1.1.70
   H2O + NAD + octanal <-> 2 H+ + NADH + octanoate  (cytosol)
   Genes: MGYG000311580_24_27295_25937

22. fatty aldehyde dehydrogenase, EC 1.2.1.3, 1.1.1.70
   H2O + NAD + 1-Octanal <-> 2 H+ + NADH + octanoate  (cytosol)
   Genes: MGYG000311580_24_27295_25937

23. aldehyde dehydrogenase, putative / antiquitin, putative, EC 1.2.1.3, 1.1.1.70
   H2O + NADP + Acetaldehyde -> 2 H+ + NADPH + Acetate  (cytosol)
   Genes: MGYG000311580_24_27295_25937

24. 3-Butyn-1-al:NAD+ oxidoreductase, EC 1.2.1.3, 1.1.1.70
   H2O + NAD + 3-Butyn-1-al <-> 2 H+ + NADH + 3-Butynoate  (cytosol)
   Genes: MGYG000311580_24_27295_25937

25. ALDEHYDE DEHYDROGENASE, EC 1.2.1.3, 1.1.1.70
   H2O + NAD + 2-Oxopropanal -> Pyruvate + 2 H+ + NADH  (cytosol)
   Genes: MGYG000311580_24_27295_25937

Subsystem: hypotaurine degradation